Gut microbiome atlas model msp_0543c: Inositol phosphate metabolism
Organism: Alistipes sp. CHKCI003 (metagenomic species pangenome msp_0543c)
3 reactions.
The model file names no subsystems; reactions are grouped by the subsystem or pathway that their identifiers have in BiGG, VMH, KEGG or MetaCyc, so a group may be only a fragment of its pathway.

1. myo-Inositol 1-phosphate phosphahydrolase, EC 3.1.3.25
   H2O + Inositol 1-phosphate → Phosphate + H+ + L-Inositol  (cytosol)

2. myo-Inositol 4-phosphate phosphahydrolase, EC 3.1.3.25
   H2O + Inositol 4-phosphate → Phosphate + H+ + L-Inositol  (cytosol)

3. ATP:1-Phosphatidyl-1D-myo-inositol 4-phosphotransferase, EC 2.7.1.67
   ATP + 1-Phosphatidyl-myo-inositol → ADP + Phosphatidylinositol 4-phosphate  (cytosol)